YL45 (AGStecher/OMM12-Resource): L-isoleucine degradation I
Organism: Turicimonas muris
6 reactions and 2 genes.

reaction | equation | compartment | EC | gene rule | PMID
L-Leucine:2-oxoglutarate aminotransferase | 2-Oxoglutarate + L-Leucine <=> L-Glutamate + 4MOP | cytosol | 2.6.1.42 | QQQ97369_1 | -
L-Valine:2-oxoglutarate aminotransferase | 2-Oxoglutarate + L-Valine <=> L-Glutamate + 3-Methyl-2-oxobutanoate | cytosol | 2.6.1.42 | QQQ97369_1 | -
L-Isoleucine:2-oxoglutarate aminotransferase | 2-Oxoglutarate + L-Isoleucine <=> L-Glutamate + 3MOP | cytosol | 2.6.1.42 | QQQ97369_1 | -
(S)-3-methyl-2-oxopentanoate:NAD+ 2-oxidoreductase (CoA-methylbutanoylating) | NAD + CoA + 3MOP => CO2 + NADH + 2-Methylbutyryl-CoA | cytosol | 1.2.1.25 | QQQ96653_1 | -
3-methyl-2-oxobutanoate:NAD+ oxidoreductase (CoA-mehtylpropanoylating) | NAD + CoA + 3-Methyl-2-oxobutanoate => CO2 + NADH + Isobutyryl-CoA | cytosol | 1.2.1.25 | QQQ96653_1 | -
4-methyl-2-oxopentanoate:NAD+ oxidoreductase (CoA-mehtylpropanoylating) | NAD + CoA + 4MOP => CO2 + NADH + Isovaleryl-CoA | cytosol | 1.2.1.25 | QQQ96653_1 | -

Genes: QQQ97369_1, QQQ96653_1